# Biosynthesis of amino acids - Encephalitozoon romaleae
KEGG pathway ero01230
Organism: Encephalitozoon romaleae (Eukaryotes > Fungi > Fungi incertae sedis > Microsporidia)
Projected from a reference pathway through KEGG orthologs, so not all of it need apply to this organism.
Class: Pathway map

This map presents a modular architecture of the biosynthesis pathways of twenty amino acids, which may be viewed as consisting of the core part and its extensions. The core part is the KEGG module for conversion of three-carbon compounds from glyceraldehyde-3P to pyruvate, together with the pathways around serine and glycine. This KEGG module is the most conserved one in the KEGG MODULE database and is found in almost all the completely sequenced genomes. The extensions are the pathways containing the reaction modules RM001, RM033, RM032, and RM002 for biosynthesis of branched-chain amino acids (left) and basic amino acids (bottom), and the pathways for biosynthesis of histidine and aromatic amino acids (top right). It is interesting to note that the so-called essential amino acids that cannot be synthesized in human and other organisms generally appear in these extensions. Furthermore, the bottom extension of basic amino acids appears to be most divergent containing multiple pathways for lysine biosynthesis and multiple gene sets for arginine biosynthesis.

## Glycolysis, core module involving three-carbon compounds (module M00002, complete in this genome)
(1) Glycerone phosphate <=> D-Glyceraldehyde 3-phosphate. D-Glyceraldehyde 3-phosphate <=> Glycerone phosphate (R01015, EC 5.3.1.1). Catalysed by triosephosphate isomerase (TIM): EROM_110100.
(2) D-Glyceraldehyde 3-phosphate <=> 3-Phospho-D-glyceroyl phosphate. D-Glyceraldehyde 3-phosphate + Orthophosphate + NAD+ <=> 3-Phospho-D-glyceroyl phosphate + NADH + H+ (R01061, EC 1.2.1.12). Catalysed by glyceraldehyde 3-phosphate dehydrogenase (phosphorylating): EROM_070750.
(3) 3-Phospho-D-glyceroyl phosphate <=> 3-Phospho-D-glycerate. ATP + 3-Phospho-D-glycerate <=> ADP + 3-Phospho-D-glyceroyl phosphate (R01512, EC 2.7.2.3). Catalysed by phosphoglycerate kinase: EROM_050290.
(4) 3-Phospho-D-glycerate <=> 2-Phospho-D-glycerate. 2-Phospho-D-glycerate <=> 3-Phospho-D-glycerate (R01518, EC 5.4.2.12). Catalysed by 2,3-bisphosphoglycerate-independent phosphoglycerate mutase: EROM_100940.
(5) 2-Phospho-D-glycerate <=> Phosphoenolpyruvate. 2-Phospho-D-glycerate <=> Phosphoenolpyruvate + H2O (R00658, EC 4.2.1.11). Catalysed by enolase 1/2/3: EROM_101580.
(6) Phosphoenolpyruvate => Pyruvate. ATP + Pyruvate <=> ADP + Phosphoenolpyruvate (R00200, EC 2.7.1.40). Catalysed by pyruvate kinase: EROM_091040.

## Pentose phosphate pathway, non-oxidative phase, fructose-6P => ribose-5P (module M00007, partly present)
(1) D-Fructose 6-phosphate + D-Glyceraldehyde 3-phosphate <=> D-Erythrose 4-phosphate + D-Xylulose 5-phosphate (R01067, EC 2.2.1.1). Catalysed by transketolase: EROM_060020.
(2) D-Erythrose 4-phosphate + D-Fructose 6-phosphate <=> Sedoheptulose 7-phosphate + D-Glyceraldehyde 3-phosphate. Reaction R08575. No gene is listed for this step.
(3) Sedoheptulose 7-phosphate + D-Glyceraldehyde 3-phosphate <=> D-Ribose 5-phosphate + D-Xylulose 5-phosphate (R01641, EC 2.2.1.1). Catalysed by transketolase: EROM_060020.
(4) D-Xylulose 5-phosphate <=> D-Ribulose 5-phosphate. D-Ribulose 5-phosphate <=> D-Xylulose 5-phosphate (R01529, EC 5.1.3.1). Catalysed by ribulose-phosphate 3-epimerase: EROM_060990.
(5) D-Ribulose 5-phosphate <=> D-Ribose 5-phosphate. D-Ribose 5-phosphate <=> D-Ribulose 5-phosphate (R01056, EC 5.3.1.6). Catalysed by ribose 5-phosphate isomerase A: EROM_100040.

## Further reactions
* D-Fructose 6-phosphate <=> D-Fructose 1,6-bisphosphate. ATP + D-Fructose 6-phosphate <=> ADP + D-Fructose 1,6-bisphosphate (R00756, EC 2.7.1.11). Catalysed by 6-phosphofructokinase 1: EROM_030580.
* D-Fructose 1,6-bisphosphate <=> D-Glyceraldehyde 3-phosphate. D-Fructose 1,6-bisphosphate <=> Glycerone phosphate + D-Glyceraldehyde 3-phosphate (R01068, EC 4.1.2.13). Catalysed by fructose-bisphosphate aldolase, class I: EROM_010030.
* Glycine <=> L-Serine. 5,10-Methylenetetrahydrofolate + Glycine + H2O <=> Tetrahydrofolate + L-Serine (R00945, EC 2.1.2.1). Catalysed by glycine hydroxymethyltransferase: EROM_011260.

## Modules complete in this genome
* Glycolysis, core module involving three-carbon compounds (M00002)
